Fatty acid desaturation (even-chain) in an organism or community that the file does not name
Subsystem of HepG2 (SysBioChalmers/EnzymeConstrained_humanModels), a genome-scale metabolic model of an organism or community that the file does not name. It holds 12 reactions and 6 genes.

1. Stearoyl Coenzyme A 9-Desaturase, EC 1.14.19.1
   H+ + myristoyl-CoA + NADPH + O2 -> (9E)-tetradecenoyl-CoA + 2 H2O + NADP+  (cytosol)
   Genes: SCD or SCD5

2. Stearoyl Coenzyme A 9-Desaturase, EC 1.14.19.1
   H+ + myristoyl-CoA + NADPH + O2 -> (7Z)-tetradecenoyl-CoA + 2 H2O + NADP+  (cytosol)
   Genes: SCD or SCD5

3. Stearoyl Coenzyme A 9-Desaturase, EC 1.14.19.1
   H+ + myristoyl-CoA + NADPH + O2 -> 5-tetradecenoyl-CoA + 2 H2O + NADP+  (cytosol)
   Genes: SCD or SCD5

4. HMR_2286, EC 1.14.19.1
   H+ + NADPH + O2 + palmitoyl-CoA -> 2 H2O + NADP+ + palmitoleoyl-CoA  (cytosol)
   Genes: SCD or SCD5

5. Stearoyl Coenzyme A 9-Desaturase, EC 1.14.19.1
   H+ + NADPH + O2 + palmitoyl-CoA -> 7-hexadecenoyl-CoA + 2 H2O + NADP+  (cytosol)
   Genes: SCD or SCD5

6. Stearoyl Coenzyme A 9-Desaturase, EC 1.14.19.1
   H+ + NADPH + O2 + stearoyl-CoA -> (13Z)-octadecenoyl-CoA + 2 H2O + NADP+  (cytosol)
   Genes: SCD or SCD5

7. Stearoyl Coenzyme A 9-Desaturase, EC 1.14.19.1
   H+ + NADPH + O2 + stearoyl-CoA -> cis-vaccenoyl-CoA + 2 H2O + NADP+  (cytosol)
   Genes: SCD or SCD5

8. HMR_2294, EC 1.14.19.1
   H+ + NADPH + O2 + stearoyl-CoA -> 2 H2O + NADP+ + oleoyl-CoA  (cytosol)
   Genes: SCD or SCD5 or FADS6

9. HMR 2359, EC 1.14.19.-
   H+ + NADPH + O2 + oleoyl-CoA -> (6Z,9Z)-octadecadienoyl-CoA + 2 H2O + NADP+  (cytosol)
   Genes: FADS2 or FADS1 or FADS3

10. Stearoyl Coenzyme A 9-Desaturase, EC 1.14.19.1
   H+ + NADPH + O2 + stearoyl-CoA -> (9E)-octadecenoyl-CoA + 2 H2O + NADP+  (cytosol)
   Genes: SCD or SCD5

11. Stearoyl Coenzyme A 9-Desaturase, EC 1.14.19.1
   H+ + NADPH + O2 + stearoyl-CoA -> (7Z)-octadecenoyl-CoA + 2 H2O + NADP+  (cytosol)
   Genes: SCD or SCD5

12. HMR 2365, EC 1.14.19.-
   (8Z,11Z)-eicosadienoyl-CoA + H+ + NADPH + O2 -> (5Z,8Z,11Z)-eicosatrienoyl-CoA + 2 H2O + NADP+  (cytosol)
   Genes: FADS2 or FADS1 or FADS3